Lactobacillus reuteri strain An166 (Tjmoutinho/Lactobacillus), a genome-scale metabolic model of Limosilactobacillus reuteri: subsystems with one or two reactions
The model file names no subsystems; reactions are grouped by the subsystem or pathway that their identifiers have in BiGG, VMH, KEGG or MetaCyc, so a group may be only a fragment of its pathway.

Sphingolipid metabolism
1. beta-D-Galactosyl-1,4-beta-D-glucosylceramide galactohydrolase (rxn11567_c), EC 3.2.1.23
   H2O + LacCer <-> Galactose + Glucocerebroside  (cytosol)
   Genes: 1598_._313_._peg_._1645
2. beta-D-Galactosyl-1,4-beta-D-glucosylceramide galactohydrolase (rxn02409_c), EC 3.2.1.23
   H2O + LacCer <-> beta D-Galactose + Glucocerebroside  (cytosol)
   Genes: 1598_._313_._peg_._1645

S-adenosyl-L-methionine cycle I
1. S-ribosylhomocysteine lyase (rxn05958_c), EC 4.4.1.21
   S-Ribosylhomocysteine -> Homocysteine + 4-5-dihydroxy-2-3-pentanedione  (cytosol)
   Genes: 1598_._313_._peg_._1883

Methane metabolism
1. ATP:D-fructose-6-phosphate 1-phosphotransferase (rxn00545_c), EC 2.7.1.11
   ATP + D-fructose-6-phosphate <-> ADP + H+ + D-fructose-1,6-bisphosphate  (cytosol)
   Genes: 1598_._313_._peg_._1256 or 1598_._313_._peg_._29 or 1598_._313_._peg_._668
2. D-fructose-1,6-bisphosphate D-glyceraldehyde-3-phosphate-lyase (glycerone-phosphate-forming) (rxn00786_c), EC 4.1.2.13
   D-fructose-1,6-bisphosphate <-> Glycerone-phosphate + Glyceraldehyde3-phosphate  (cytosol)
   Genes: 1598_._313_._peg_._1527

Citrate cycle (TCA cycle)
1. acetyl-CoA:oxaloacetate C-acetyltransferase [(pro-S)-carboxymethyl-forming, ADP-phosphorylating] (rxn00257_c), EC 2.3.3.8
   ATP + CoA + Citrate <-> ADP + Phosphate + Acetyl-CoA + Oxaloacetate  (cytosol)
   Genes: 1598_._313_._peg_._423 or 1598_._313_._peg_._424
2. (S)-malate hydro-lyase (fumarate-forming) (rxn00799_c), EC 4.2.1.2
   L-Malate <-> H2O + Fumarate  (cytosol)
   Genes: 1598_._313_._peg_._700

superpathway of (Kdo)2-lipid A biosynthesis
1. D-arabinose-5-phosphate aldose-ketose-isomerase (rxn01117_c), EC 5.3.1.13
   D-Arabinose5-phosphate <-> D-Ribulose5-phosphate  (cytosol)
   Genes: 1598_._313_._peg_._843

Ethylbenzene degradation
1. 2-Hydroxy-6-oxo-octa-2,4-dienoate acylhydrolase (rxn03667_c), EC 3.7.1.-
   H2O + 2-Hydroxy-6-oxo-octa-2,4-dienoate <-> H+ + Propionate + Oxopent-4-enoate  (cytosol)
   Genes: 1598_._313_._peg_._152

(aminomethyl)phosphonate degradation
1. diphosphate phosphohydrolase (rxn00001_c), EC 3.6.1.1
   H2O + PPi -> 2 Phosphate + H+  (cytosol)
   Genes: 1598_._313_._peg_._1400

Phenylalanine, tyrosine and tryptophan biosynthesis
1. (1S,2R)-1-C-(indol-3-yl)glycerol 3-phosphate D-glyceraldehyde-3-phosphate-lyase (rxn01682_c), EC 4.1.2.8, 4.2.1.20
   Indoleglycerol phosphate <-> Glyceraldehyde3-phosphate + indol  (cytosol)
   Genes: 1598_._313_._peg_._138
2. L-serine hydro-lyase (adding indole; L-tryptophan-forming) (rxn00474_c), EC 4.2.1.122, 4.2.1.20
   L-Serine + indol -> H2O + L-Tryptophan  (cytosol)
   Genes: 1598_._313_._peg_._138

Phosphonate and phosphinate metabolism
1. CTP:ethanolamine-phosphate cytidylyltransferase (rxn02961_c), EC 2.7.7.14
   CTP + Ciliatine <-> PPi + H+ + CMPciliatine  (cytosol)
   Genes: 1598_._313_._peg_._1976

Ascorbate and aldarate metabolism
1. galactarate hydro-lyase (5-dehydro-4-deoxy-D-glucarate-forming) (rxn03887_c), EC 4.2.1.42
   D-Mucic acid -> H2O + 5-Dehydro-4-deoxy-D-glucarate  (cytosol)
   Genes: 1598_._313_._peg_._951
2. rxn07493 (rxn07493_c), EC 2.7.7.-, 2.7.7.69
   Phosphate + H+ + GDP-L-galactose <-> GDP + L-Galactose 1-phosphate  (cytosol)
   Genes: 1598_._313_._peg_._350

Taurine and hypotaurine metabolism
1. ATP:acetate phosphotransferase (rxn00225_c), EC 2.7.2.1, 2.7.2.15
   ATP + Acetate <-> ADP + Acetylphosphate  (cytosol)
   Genes: 1598_._313_._peg_._169 or 1598_._313_._peg_._1869
2. acetyl-CoA:phosphate acetyltransferase (rxn00173_c), EC 2.3.1.8
   Phosphate + Acetyl-CoA <-> CoA + Acetylphosphate  (cytosol)
   Genes: 1598_._313_._peg_._458

2-deoxy-D-glucose 6-phosphate degradation
1. 2-deoxy-D-gluconate 3-dehydrogenase (rxn02842_c), EC 1.1.1.125
   NAD + 2-Deoxy-D-gluconate <-> NADH + H+ + 3-Dehydro-2-deoxy-D-gluconate  (cytosol)
   Genes: 1598_._313_._peg_._842

pyruvate fermentation to opines
1. N-(D-1-carboxyethyl)-beta-alanine:NAD+ oxidoreductase (beta-alanine-forming) (rxn00655_c), EC 1.5.1.26
   H2O + NAD + beta-Alanopine <-> NADH + Pyruvate + H+ + beta-Alanine  (cytosol)
   Genes: 1598_._313_._peg_._347

L-proline biosynthesis II (from arginine)
1. L-Citrulline N5-carbamoyldihydrolase (rxn00465_c), EC 3.5.1.20
   H2O + 2 H+ + Citrulline <-> CO2 + NH3 + Ornithine  (cytosol)
   Genes: 1598_._313_._peg_._386

Steroid biosynthesis
1. rxn07312 (rxn07312_c), EC 2.1.1.41
   S-Adenosyl-L-methionine + Cycloartenol <-> S-Adenosyl-homocysteine + H+ + 24-Methylenecycloartanol  (cytosol)
   Genes: 1598_._313_._peg_._348
2. S-Adenosyl-L-methionine:zymosterol C-methyltransferase (rxn03063_c), EC 2.1.1.41
   S-Adenosyl-L-methionine + Zymosterol <-> S-Adenosyl-homocysteine + H+ + Fecosterol  (cytosol)
   Genes: 1598_._313_._peg_._348

fructan biosynthesis
1. sucrose:sucrose 1'-beta-D-fructosyltransferase (rxn00012_c), EC 2.4.1.99
   2 Sucrose <-> D-Glucose + 1F-beta-D-Fructosylsucrose  (cytosol)
   Genes: 1598_._313_._peg_._1632 or 1598_._313_._peg_._545

glycerol degradation I
1. glycerol transport in/out via diffusion reversible (rxn05581_c)
   Glycerol [cytosol] <-> Glycerol [extracellular]
   Genes: 1598_._313_._peg_._188

citrate lyase activation
1. ATP:3'-dephospho-CoA 5-triphosphoribosyltransferase (rxn09320_c), EC 2.4.2.52, 2.7.8.25
   ATP + Dephospho-CoA <-> Adenine + 2'-(5''-triphosphoribosyl)-3'-dephospho-CoA  (cytosol)
   Genes: 1598_._313_._peg_._284

Clavulanic acid biosynthesis
1. rxn03762 (rxn03762_c), EC 2.5.1.66
   L-Arginine + Glyceraldehyde3-phosphate <-> Phosphate + H+ + L-N2-(2-Carboxyethyl)arginine  (cytosol)
   Genes: 1598_._313_._peg_._1269 or 1598_._313_._peg_._1518

Carbon fixation in photosynthetic organisms
1. Sedoheptulose 1,7-bisphosphate D-glyceraldehyde-3-phosphate-lyase (rxn01334_c), EC 4.1.2.-, 4.1.2.13
   Sedoheptulose 1,7-bisphosphate <-> Glycerone-phosphate + D-Erythrose4-phosphate  (cytosol)
   Genes: 1598_._313_._peg_._1527
2. D-fructose-6-phosphate D-erythrose-4-phosphate-lyase (adding phosphate; acetyl-phosphate-forming) (rxn00548_c), EC 4.1.2.22
   Phosphate + D-fructose-6-phosphate -> H2O + Acetylphosphate + D-Erythrose4-phosphate  (cytosol)
   Genes: 1598_._313_._peg_._1202

Aminobenzoate degradation
1. Acylamide aminohydrolase (rxn03869_c), EC 3.5.1.4
   H2O + Benzamide -> NH3 + Benzoate  (cytosol)
   Genes: 1598_._313_._peg_._1327
2. rxn07622 (rxn07622_c), EC 3.7.1.-
   H2O + Dihydrophloroglucinol <-> H+ + 3-Hydroxy-5-oxohexanoate  (cytosol)
   Genes: 1598_._313_._peg_._152

acetyl-CoA fermentation to butanoate II
1. (S)-3-Hydroxybutanoyl-CoA:NADP+ oxidoreductase (rxn03861_c), EC 1.1.1.157, 1.1.1.36
   NADP + 3-Hydroxybutanoyl-CoA <-> NADPH + 2 H+ + Acetoacetyl-CoA  (cytosol)
   Genes: 1598_._313_._peg_._1942

Synthesis and degradation of ketone bodies
1. acetyl-CoA:acetoacetyl-CoA C-acetyltransferase (thioester-hydrolysing, carboxymethyl-forming) (rxn01454_c), EC 2.3.3.10, 4.1.3.5
   H2O + Acetyl-CoA + Acetoacetyl-CoA -> CoA + H+ + HMG-CoA  (cytosol)
   Genes: 1598_._313_._peg_._610

1,3-propanediol biosynthesis (engineered)
1. D-glucose transport in via proton symport (rxn05573_c)
   D-Glucose [extracellular] + H+ [extracellular] <-> D-Glucose [cytosol] + H+ [cytosol]
   Genes: 1598_._313_._peg_._450

Ether lipid metabolism
1. rxn07261 (rxn07261_c), EC 2.7.8.1
   CMP + 2 H+ + Plasmenylethanolamine <-> CDPethanolamine + 1-Alkenyl-2-acylglycerol  (cytosol)
   Genes: 1598_._313_._peg_._1697
2. CDPethanolamine:1-alkyl-2-acylglycerol ethanolaminephosphotransferase (rxn07100_c), EC 2.7.8.1
   CDPethanolamine + 1-Alkyl-2-acylglycerol <-> CMP + 2 H+ + 1-Alkyl-2-acylglycerophosphoethanolamine  (cytosol)
   Genes: 1598_._313_._peg_._1697

Cyanoamino acid metabolism
1. formamide hydro-lyase (cyanide-forming) (rxn01023_c), EC 2.7.1.59, 4.2.1.66, 5.1.3.8
   Formamide <-> H2O + HCN  (cytosol)
   Genes: 1598_._313_._peg_._854 or 1598_._313_._peg_._857
2. (Z)-phenylacetaldehyde-oxime hydro-lyase (rxn07454_c), EC 4.99.1.7
   (Z)-Phenylacetaldehyde oxime <-> H2O + Benzyl cyanide  (cytosol)
   Genes: 1598_._313_._peg_._1073

Lipoic acid metabolism
1. ATP:lipoate adenylyltransferase (rxn07584_c), EC 2.7.7.63
   ATP + Lipoate <-> PPi + Lipoyl-AMP  (cytosol)
   Genes: 1598_._313_._peg_._1211

Tyrosine metabolism
1. S-Adenosyl-L-methionine:tyramine N-methyltransferase (rxn01717_c), EC 2.1.1.27
   S-Adenosyl-L-methionine + Tyramine <-> S-Adenosyl-homocysteine + H+ + N-Methyltyramine  (cytosol)
   Genes: 1598_._313_._peg_._155
2. 3,4-Dihydroxyphenylethyleneglycol:NAD+ oxidoreductase (rxn03333_c), EC 1.1.1.1
   NAD + 3,4-Dihydroxyphenylethyleneglycol <-> NADH + H+ + 3,4-Dihydroxymandelaldehyde  (cytosol)
   Genes: 1598_._313_._peg_._1558 or 1598_._313_._peg_._277 or 1598_._313_._peg_._704

succinoglycan biosynthesis
1. UDP galactose:undecaprenyl-phosphate galactose phosphotransferase (rxn01119_c), EC 2.7.8.6
   UDP-galactose + Undecaprenylphosphate <-> UMP + alpha-D-Galactosyl-diphosphoundecaprenol  (cytosol)
   Genes: 1598_._313_._peg_._761 or 1598_._313_._peg_._954

DDT degradation
1. rxn06905 (rxn06905_c), EC 3.7.1.-
   H2O + 6-Oxo-2-hydroxy-7-(4'-chlorophenyl)-3,8,8-trichloroocta-2E,4E,7E- trienoate <-> H+ + 2-(4'-Chlorophenyl)-3,3-dichloropropenoate + 2-Hydroxy-3-chloropenta-2,4-dienoate  (cytosol)
   Genes: 1598_._313_._peg_._152

Chloroalkane and chloroalkene degradation
1. trans-3-Chloro-2-propene-1-ol:NAD+ oxidoreductase (rxn14054_c), EC 1.1.1.1
   NAD + trans-3-Chloro-2-propene-1-ol <-> NADH + H+ + 3-Chloroallyl aldehyde  (cytosol)
   Genes: 1598_._313_._peg_._1558 or 1598_._313_._peg_._277 or 1598_._313_._peg_._704
2. cis-3-Chloro-2-propene-1-ol:NAD+ oxidoreductase (rxn14089_c), EC 1.1.1.1
   NAD + cis-3-Chloro-2-propene-1-ol <-> NADH + H+ + cis-3-Chloroallyl aldehyde  (cytosol)
   Genes: 1598_._313_._peg_._1558 or 1598_._313_._peg_._277 or 1598_._313_._peg_._704

Flavone and flavonol biosynthesis
1. S-Adenosyl-L-methionine:5,7,4'-trihydroxyflavone 4'-O-methyltransferase (rxn02548_c), EC 2.1.1.75
   S-Adenosyl-L-methionine + Apigenin <-> S-Adenosyl-homocysteine + H+ + Acacetin  (cytosol)
   Genes: 1598_._313_._peg_._1916

rubber biosynthesis
1. Farnesyl diphosphate:Isopentenyl diphosphate farnesyl cistransferase (rxn03843_c), EC 2.5.1.-
   Isopentenyldiphosphate + Farnesyldiphosphate -> PPi + H+ + trans,trans,cis-Geranylgeranyl diphosphate  (cytosol)
   Genes: 1598_._313_._peg_._598

beta-Alanine metabolism
1. beta-alanyl-CoA ammonia-lyase (acryloyl-CoA-forming) (rxn02182_c), EC 4.3.1.6
   beta-Alanyl-CoA <-> NH3 + Acrylyl-CoA  (cytosol)
   Genes: 1598_._313_._peg_._384

Nitrogen metabolism
1. nitrite:NADP+ oxidoreductase (rxn00572_c), EC 1.7.1.2, 1.7.1.3
   H2O + NADP + Nitrite <-> NADPH + H+ + Nitrate  (cytosol)
   Genes: 1598_._313_._peg_._984

sophoraflavanone G biosynthesis
1. dimethylallyl-diphosphate:leachianone-G 2''-dimethylallyltransferase (rxn14090_c), EC 2.5.1.71
   DMAPP + Leachianone G <-> PPi + H+ + Sophoraflavanone G  (cytosol)
   Genes: 1598_._313_._peg_._2259

heterolactic fermentation
1. rxn11040 (rxn11040_c), EC 1.1.1.343, 1.1.1.44
   NAD + 6-Phospho-D-gluconate <-> NADH + CO2 + D-Ribulose5-phosphate  (cytosol)
   Genes: 1598_._313_._peg_._202

ATP biosynthesis
1. F(1)-ATPase (rxn10042_c), EC 3.6.3.14, 7.1.2.2
   ADP [cytosol] + Phosphate [cytosol] + 4 H+ [extracellular] <-> H2O [cytosol] + ATP [cytosol] + 3 H+ [cytosol]
   Genes: 1598_._313_._peg_._1263 and 1598_._313_._peg_._1264 and 1598_._313_._peg_._1265 and 1598_._313_._peg_._1266

adenosylcobalamin biosynthesis II (aerobic)
1. S-adenosyl-L-methionine:uroporphyrinogen-III C-methyltransferase (rxn05005_c), EC 2.1.1.107
   S-Adenosyl-L-methionine + UroporphyrinogenIII <-> S-Adenosyl-homocysteine + H+ + Precorrin 1  (cytosol)
   Genes: 1598_._313_._peg_._149
2. S-adenosyl-L-methionine:precorrin-1 C-methyltransferase (rxn05006_c), EC 2.1.1.107
   S-Adenosyl-L-methionine + Precorrin 1 <-> S-Adenosyl-homocysteine + Precorrin 2  (cytosol)
   Genes: 1598_._313_._peg_._149

D-Alanine metabolism
1. alanine racemase (rxn00283_c), EC 5.1.1.1
   L-Alanine <-> D-Alanine  (cytosol)
   Genes: 1598_._313_._peg_._1073 or 1598_._313_._peg_._543
2. D-AlanineD-Alanine ligase (ADP-forming) (rxn00851_c), EC 6.3.2.4
   ATP + 2 D-Alanine -> ADP + Phosphate + H+ + Ala-Ala  (cytosol)

Dioxin degradation
1. 2-Hydroxy-6-oxo-(2'-aminophenyl)-hexa-2,4-dienoate benzoylhydrolase (rxn03666_c), EC 3.7.1.-, 3.7.1.13
   H2O + 2-Hydroxy-6-oxo-(2'-aminophenyl)-hexa-2,4-dienoate <-> H+ + Anthranilate + Oxopent-4-enoate  (cytosol)
   Genes: 1598_._313_._peg_._152

Lipopolysaccharide biosynthesis
1. CTP:3-deoxy-D-manno-octulosonate cytidylyltransferase (rxn02405_c), EC 2.7.7.38
   CTP + KDO -> PPi + H+ + CMP-KDO  (cytosol)
   Genes: 1598_._313_._peg_._597

superpathway of methylglyoxal degradation
1. D-lactate dehydrogenase (rxn08783_c), EC 1.1.-.-, 1.1.2.4, 1.1.5.-
   D-Lactate + Ubiquinone-8 -> Pyruvate + Ubiquinol-8  (cytosol)
   Genes: 1598_._313_._peg_._1184 or 1598_._313_._peg_._1450 or 1598_._313_._peg_._1811 or 1598_._313_._peg_._603

aerobic respiration I (cytochrome c)
1. dihydronicotinamide adenine dinucleotide-coenzyme Q reductase (rxn08975_c), EC 1.6.5.2, 1.6.5.3, 1.6.5.9
   NADH + H+ + Ubiquinone-8 -> NAD + Ubiquinol-8  (cytosol)
   Genes: 1598_._313_._peg_._2316

dibenzothiophene desulfurization
1. 2'-hydroxybiphenyl-2-sulfinate sulfohydrolase (rxn05060_c), EC 3.13.1.3
   H2O + 2'-Hydroxybiphenyl-2-sulfinate <-> Sulfite + 2-Biphenylol  (cytosol)
   Genes: 1598_._313_._peg_._972

lactose degradation II
1. 3-Ketolactose galactohydrolase (rxn03273_c), EC 3.2.1.23
   H2O + 3-Ketolactose <-> beta-D-Glucose + 3-Keto-beta-D-galactose  (cytosol)
   Genes: 1598_._313_._peg_._1645

Toluene degradation
1. (3S)-3-Hydroxyacyl-CoA:NAD+ oxidoreductase (rxn03860_c), EC 1.1.1.35
   NAD + (Hydroxymethylphenyl)succinyl-CoA <-> NADH + H+ + Benzoylsuccinyl-CoA  (cytosol)
   Genes: 1598_._313_._peg_._1942

Carotenoid biosynthesis
1. violaxanthin-neoxanthin isomerase (epoxide-opening) (rxn04757_c), EC 5.3.99.9
   Violaxanthin <-> Neoxanthin  (cytosol)
   Genes: 1598_._313_._peg_._1893 or 1598_._313_._peg_._553
2. violaxanthin-neoxanthin isomerase (epoxide-opening) (rxn04760_c), EC 5.3.99.9
   9'-cis-Neoxanthin <-> 9-cis-Violaxanthin  (cytosol)
   Genes: 1598_._313_._peg_._1893 or 1598_._313_._peg_._553

Metabolism of xenobiotics by cytochrome P450
1. Trichloroethanol:NAD+ oxidoreductase (rxn04908_c), EC 1.1.1.1
   NADH + H+ + Chloral hydrate <-> H2O + NAD + Trichloroethanol  (cytosol)
   Genes: 1598_._313_._peg_._1558 or 1598_._313_._peg_._277 or 1598_._313_._peg_._704

Glycosphingolipid biosynthesis - ganglio series
1. CMP-N-acetylneuraminate:alpha-N-acetylneuraminyl-2,3-beta-D-galactoside alpha-2,8-N-acetylneuraminyltransferase (rxn06735_c), EC 2.4.99.8
   CMP-N-acetylneuraminate + GM3 <-> CMP + H+ + GD3  (cytosol)
   Genes: 1598_._313_._peg_._1139
2. D-Galactosyl-N-acetyl-D-galactosaminyl-(N-acetylneuraminyl)-D- galactosyl-D-glucosylceramide galactohydrolase (rxn11612_c), EC 3.2.1.23
   H2O + GM1 <-> Galactose + GM2  (cytosol)
   Genes: 1598_._313_._peg_._1645

L-methionine salvage from L-homocysteine
1. S-methylmethionine homocysteine transmethylase (rxn08703_c), EC 2.1.1.10
   Homocysteine + S-Methyl-L-methionine <-> 2 L-Methionine + H+  (cytosol)
   Genes: 1598_._313_._peg_._939

Zeatin biosynthesis
1. 2-Isopentenyl-diphosphate:ATP delta2-isopentenyltransferase (rxn07841_c), EC 2.5.1.-, 2.5.1.112
   ATP + DMAPP <-> PPi + H+ + Isopentenyl-ATP  (cytosol)
   Genes: 1598_._313_._peg_._656
2. 2-Isopentenyl-diphosphate:ADP delta2-isopentenyltransferase (rxn07842_c), EC 2.5.1.-, 2.5.1.112
   ADP + DMAPP <-> PPi + H+ + Isopentenyl-ADP  (cytosol)
   Genes: 1598_._313_._peg_._656

L-lysine biosynthesis V
1. rxn04658 (rxn04658_c), EC 1.2.1.-
   NADPH + H+ + N2-Acetyl-L-aminoadipyl-delta-phosphate -> NADP + Phosphate + N2-Acetyl-L-aminoadipate semialdehyde  (cytosol)
   Genes: 1598_._313_._peg_._1727

Drug metabolism - other enzymes
1. 5-fluorouridine monophosphate:diphosphate phospho-alpha-D-ribosyl-transferase (rxn11759_c), EC 2.4.2.10
   PRPP + 5-FU <-> PPi + 5-Fluorouridine monophosphate  (cytosol)
   Genes: 1598_._313_._peg_._1898
2. 5'-deoxy-5-fluorocytidine aminohydrolase (rxn11749_c), EC 3.5.4.5
   H2O + H+ + 5'-Deoxy-5-fluorocytidine <-> NH3 + Doxifluridine  (cytosol)
   Genes: 1598_._313_._peg_._1136

Styrene degradation
1. AMID5 (rxn03839_c), EC 3.5.1.4
   H2O + Acrylamide -> NH3 + Acrylate  (cytosol)
   Genes: 1598_._313_._peg_._1327

C5-Branched dibasic acid metabolism
1. methyloxaloacetate carboxy-lyase (2-oxobutanoate-forming) (rxn00736_c), EC 4.1.1.3
   CO2 + 2-Oxobutyrate <-> H+ + Methyloxaloacetate  (cytosol)
   Genes: 1598_._313_._peg_._2052

sedoheptulose bisphosphate bypass
1. ATP:Sedoheptulose 7-phosphate 1-phosphotransferase (rxn01343_c), EC 2.7.1.11
   ATP + Sedoheptulose7-phosphate <-> ADP + H+ + Sedoheptulose 1,7-bisphosphate  (cytosol)
   Genes: 1598_._313_._peg_._1256 or 1598_._313_._peg_._29 or 1598_._313_._peg_._668

pentose phosphate pathway (oxidative branch) I
1. D-glucose-6-phosphate:NADP+ 1-oxidoreductase (rxn00604_c), EC 1.1.1.363, 1.1.1.49
   NADP + D-glucose-6-phosphate <-> NADPH + H+ + 6-phospho-D-glucono-1-5-lactone  (cytosol)
   Genes: 1598_._313_._peg_._201

2'-deoxymugineic acid phytosiderophore biosynthesis
1. S-adenosyl-L-methionine:S-adenosyl-L-methionine 3-amino-3-carboxypropyltransferase (rxn00055_c), EC 2.5.1.43
   3 S-Adenosyl-L-methionine <-> 4 H+ + 3 5-Methylthioadenosine + Nicotianamine  (cytosol)
   Genes: 1598_._313_._peg_._912

superpathway of pentose and pentitol degradation
1. D-Arabinonate hydro-lyase (rxn02172_c), EC 4.2.1.5
   D-Arabinonate <-> H2O + 2-Dehydro-3-deoxy-D-xylonate  (cytosol)
   Genes: 1598_._313_._peg_._729

enterobacterial common antigen biosynthesis
1. UDP-N-acetyl-D-glucosamine:undecaprenyl-phosphate N-acetyl-D-glucosamine phosphotransferase (rxn08040_c), EC 2.7.8.33
   UDP-N-acetylglucosamine + Undecaprenylphosphate -> UMP + Undecaprenyl diphospho N-acetyl-glucosamine  (cytosol)

poly(ribitol phosphate) wall teichoic acid biosynthesis I (B. subtilis)
1. UDP-N-acetyl-D-mannosamine:N-acetyl-beta-D-glucosaminyldiphosphoundecaprenol beta-1,4-N-acetylmannosaminyltransferase (rxn03852_c), EC 2.4.1.187
   UDP-N-acetyl-D-mannosamine + Undecaprenyl diphospho N-acetyl-glucosamine -> UDP + N-Acetyl-beta-D-mannosaminyl-1,4-N-acetyl-D- glucosaminyldiphosphoundecaprenol  (cytosol)

L-isoleucine degradation I
1. (S)-3-methyl-2-oxopentanoate:NAD+ 2-oxidoreductase (CoA-methylbutanoylating) (rxn02269_c), EC 1.2.1.-, 1.2.1.25
   NAD + CoA + 3MOP -> NADH + CO2 + 2-Methylbutyryl-CoA  (cytosol)